AGORA 1.03 Streptococcus pneumoniae G54: Vitamin B12 metabolism
Organism: Streptococcus pneumoniae G54
7 reactions and 1 gene.

- ATP + Cobinamide + H+ ⇌ Adenosyl cobinamide + triphosphate(5-) in the cytosol. Cobinamide adenyltransferase (EC 2.5.1.17), encoded by unknown gene.
- Adenosyl cobinamide + ATP → Adenosyl cobinamide phosphate + ADP + H+ in the cytosol. Adenosyl cobinamide kinase (EC 2.7.1.156), encoded by unknown gene.
- Adenosyl cobinamide phosphate + GTP + H+ → Adenosine-GDP-cobinamide + Diphosphate in the cytosol. Adenosyl cobinamide phosphate guanyltransferase (EC 2.7.7.62), encoded by unknown gene.
- Adenosine-GDP-cobinamide + N1-(alpha-D-ribosyl)-5,6-dimethylbenzimidazole → Adenosylcobalamin + GMP + H+ in the cytosol. Adenosylcobalamin 5-phosphate synthase (EC 2.7.8.26), encoded by unknown gene.
- cobalt-precorrin 8 ⇌ Cobyrinate in the cytosol. precorrin-8X methylmutase (EC 5.4.99.60), encoded by g.1878.peg.482.
- H+ + Precorrin 8 → Hydrogenobyrinate in the cytosol. precorrin-8X methylmutase (EC 5.4.99.61), encoded by g.1878.peg.482.
- N1-(5-Phospho-alpha-D-ribosyl)-5,6-dimethylbenzimidazole + H2O → phosphate + N1-(alpha-D-ribosyl)-5,6-dimethylbenzimidazole in the cytosol. alpha-ribazole 5-phosphate phosphatase (EC 3.1.3.73), encoded by unknown gene.